One subsystem of Merdicola_sp001915925_corn_gapFilled_adapted (ParkinsonLab/Chicken_microbiome), a genome-scale metabolic model of an organism or community that the file does not name: 39 reactions and 4 genes.

1. Butyryl-[acyl-carrier protein]:malonyl-CoA C-acyltransferase(decarboxylating, oxoacyl- and enoyl-reducing), EC 1.3.1.9
   H+ + NADH + But-2-enoyl-[acyl-carrier protein] → NAD + Butyryl-ACP  (cytosol)
   Genes: k141_553_3941_4840 or k141_900_639_1403
   KEGG R04429; MetaNetX MNXR108883

2. butyryl-[acyl-carrier protein]:malonyl-[acyl-carrier-protein] C-acyltransferase (decarboxylating), EC 2.3.1.180
   H+ + Butyryl-ACP + Malonyl-acyl-carrierprotein- → CO2 + 3-Oxohexanoyl-[acp] + ACP  (cytosol)
   Genes: k141_553_3941_4840 or k141_690_125_1039
   KEGG R04952; MetaNetX MNXR109245

3. (3R)-3-Hydroxyhexanoyl-[acyl-carrier-protein]:NADP+ oxidoreductase, EC 2.3.1.85, 2.3.1.86
   NADP + D-3-Hydroxyhexanoyl-[acp] ⇌ H+ + NADPH + 3-Oxohexanoyl-[acp]  (cytosol)
   Genes: k141_553_3941_4840
   KEGG R04953; MetaNetX MNXR94952

4. Dodecanoyl-[acyl-carrier protein]:malonyl-CoA C-acyltransferase(decarboxylating, oxoacyl- and enoyl-reducing), EC 1.3.1.9
   H+ + NADH + (2E)-Dodecenoyl-[acp] → NAD + Dodecanoyl-ACP  (cytosol)
   Genes: k141_553_3941_4840 or k141_900_639_1403
   KEGG R04724; MetaNetX MNXR109080

5. dodecanoyl-[acyl-carrier-protein]:malonyl-[acyl-carrier-protein] C-acyltransferase (decarboxylating), EC 2.3.1.180
   H+ + Dodecanoyl-ACP + Malonyl-acyl-carrierprotein- → CO2 + 3-oxotetradecanoyl-acp + ACP  (cytosol)
   Genes: k141_553_3941_4840 or k141_690_125_1039
   KEGG R04726; MetaNetX MNXR109082

6. (3R)-3-Hydroxytetradecanoyl-[acyl-carrier-protein]:NADP+ oxidoreductase, EC 2.3.1.85, 2.3.1.86
   NADP + HMA ⇌ H+ + NADPH + 3-oxotetradecanoyl-acp  (cytosol)
   Genes: k141_553_3941_4840
   KEGG R04566; MetaNetX MNXR94944

7. Dodecanoyl-[acyl-carrier-protein] hydrolase, EC 3.1.2.21
   H2O + Dodecanoyl-ACP → H+ + ACP + ddca  (cytosol)
   Genes: k141_812_1557_3485
   KEGG R04014; MetaNetX MNXR108591

8. (3R)-3-Hydroxybutanoyl-[acyl-carrier-protein] hydro-lyase, EC 2.3.1.85, 2.3.1.86
   D-3-Hydroxyhexanoyl-[acp] ⇌ H2O + (2E)-Hexenoyl-[acp]  (cytosol)
   Genes: k141_553_3941_4840
   KEGG R04954; MetaNetX MNXR94887

9. Hexanoyl-[acyl-carrier protein]:malonyl-CoA C-acyltransferase(decarboxylating, oxoacyl- and enoyl-reducing), EC 1.3.1.9
   H+ + NADH + (2E)-Hexenoyl-[acp] → NAD + Hexanoyl-ACP  (cytosol)
   Genes: k141_553_3941_4840 or k141_900_639_1403
   KEGG R04955; MetaNetX MNXR109246

10. hexanoyl-[acyl-carrier protein]:malonyl-[acyl-carrier-protein] C-acyltransferase (decarboxylating), EC 2.3.1.180
   H+ + Hexanoyl-ACP + Malonyl-acyl-carrierprotein- → CO2 + 3-oxooctanoyl-acp + ACP  (cytosol)
   Genes: k141_553_3941_4840 or k141_690_125_1039
   KEGG R04957; MetaNetX MNXR109248

11. (3R)-3-Hydroxyoctanoyl-[acyl-carrier-protein]:NADP+ oxidoreductase, EC 2.3.1.85, 2.3.1.86
   NADP + (R)-3-Hydroxyoctanoyl-[acyl-carrier protein] ⇌ H+ + NADPH + 3-oxooctanoyl-acp  (cytosol)
   Genes: k141_553_3941_4840
   KEGG R04536; MetaNetX MNXR94953

12. (3R)-3-Hydroxypalmitoyl-[acyl-carrier-protein] hydro-lyase, EC 2.3.1.85, 2.3.1.86
   R-3-hydroxypalmitoyl-acyl-carrierprotein- ⇌ H2O + (2E)-Hexadecenoyl-[acp]  (cytosol)
   Genes: k141_553_3941_4840
   KEGG R04544; MetaNetX MNXR94881

13. Hexadecanoyl-[acyl-carrier protein]:malonyl-CoA C-acyltransferase(decarboxylating, oxoacyl- and enoyl-reducing), EC 1.3.1.9
   H+ + NADH + (2E)-Hexadecenoyl-[acp] → NAD + hexadecanoyl-acp  (cytosol)
   Genes: k141_553_3941_4840 or k141_900_639_1403
   KEGG R04969; MetaNetX MNXR109258

14. trans hexadecenoyl-[acp] reductase, EC 1.3.1.9
   H+ + NADH + (2E)-Hexadecenoyl-[acp] → NAD + Palmitoyl-ACP  (cytosol)
   Genes: k141_900_639_1403

15. (3R)-3-Hydroxybutanoyl-[acyl-carrier-protein] hydro-lyase, EC 2.3.1.85, 2.3.1.86
   (R)-3-Hydroxyoctanoyl-[acyl-carrier protein] → H2O + (2E)-Octenoyl-[acp]  (cytosol)
   Genes: k141_553_3941_4840
   KEGG R04537; MetaNetX MNXR94888

16. Octanoyl-[acyl-carrier protein]:malonyl-CoA C-acyltransferase(decarboxylating, oxoacyl- and enoyl-reducing), EC 1.3.1.9
   H+ + NADH + (2E)-Octenoyl-[acp] → NAD + Octanoyl-ACP  (cytosol)
   Genes: k141_553_3941_4840 or k141_900_639_1403
   KEGG R04958; MetaNetX MNXR109249

17. Octanoyl-[acyl-carrier protein]:malonyl-[acyl-carrier-protein] C-acyltransferase (decarboxylating), EC 2.3.1.180
   H+ + Octanoyl-ACP + Malonyl-acyl-carrierprotein- → CO2 + 3-oxodecanoyl-acp + ACP  (cytosol)
   Genes: k141_553_3941_4840 or k141_690_125_1039
   KEGG R04960; MetaNetX MNXR109251

18. (3R)-3-Hydroxydecanoyl-[acyl-carrier-protein]:NADP+ oxidoreductase, EC 2.3.1.85, 2.3.1.86
   H+ + NADPH + 3-oxodecanoyl-acp → NADP + (R)-3-Hydroxydecanoyl-[acyl-carrier protein]  (cytosol)
   Genes: k141_553_3941_4840
   KEGG R04534; MetaNetX MNXR94941

19. (3R)-3-Hydroxybutanoyl-[acyl-carrier-protein] hydro-lyase, EC 2.3.1.85, 2.3.1.86
   (R)-3-Hydroxydecanoyl-[acyl-carrier protein] ⇌ H2O + (2E)-Decenoyl-[acp]  (cytosol)
   Genes: k141_553_3941_4840
   KEGG R04535; MetaNetX MNXR94876

20. Decanoyl-[acyl-carrier protein]:malonyl-CoA C-acyltransferase(decarboxylating, oxoacyl- and enoyl-reducing), EC 1.3.1.9
   H+ + NADH + (2E)-Decenoyl-[acp] → NAD + Decanoyl-ACP  (cytosol)
   Genes: k141_553_3941_4840 or k141_900_639_1403
   KEGG R04961; MetaNetX MNXR109252

21. Decanoyl-[acyl-carrier protein]:malonyl-[acyl-carrier-protein] C-acyltransferase (decarboxylating), EC 2.3.1.180
   H+ + Decanoyl-ACP + Malonyl-acyl-carrierprotein- → CO2 + 3-oxododecanoyl-acp + ACP  (cytosol)
   Genes: k141_553_3941_4840 or k141_690_125_1039
   KEGG R04963; MetaNetX MNXR109254

22. (3R)-3-Hydroxydodecanoyl-[acyl-carrier-protein]:NADP+ oxidoreductase, EC 2.3.1.85, 2.3.1.86
   NADP + D-3-Hydroxydodecanoyl-[acp] ⇌ H+ + NADPH + 3-oxododecanoyl-acp  (cytosol)
   Genes: k141_553_3941_4840
   KEGG R04964; MetaNetX MNXR94942

23. fatty-acyl-ACP hydrolase, EC 3.1.2.14
   H2O + Decanoyl-ACP → H+ + ACP + Decanoate  (cytosol)
   KEGG R08158; MetaNetX MNXR111735

24. fatty-acyl-ACP hydrolase, EC 3.1.2.14
   H2O + Octanoyl-ACP → H+ + ACP + octanoate  (cytosol)
   KEGG R08157; MetaNetX MNXR111734

25. (3R)-3-Hydroxypalmitoyl-[acyl-carrier-protein] hydro-lyase, EC 2.3.1.85, 2.3.1.86
   HMA ⇌ H2O + (2E)-Tetradecenoyl-[acp]  (cytosol)
   Genes: k141_553_3941_4840
   KEGG R04568; MetaNetX MNXR94879

26. Tetradecanoyl-[acyl-carrier protein]:malonyl-CoA C-acyltransferase(decarboxylating, oxoacyl- and enoyl-reducing), EC 1.3.1.9
   H+ + NADH + (2E)-Tetradecenoyl-[acp] → NAD + Myristoyl-ACP  (cytosol)
   Genes: k141_553_3941_4840 or k141_900_639_1403
   KEGG R04966; MetaNetX MNXR109255

27. Tetradecanoyl-[acyl-carrier protein]:malonyl-[acyl-carrier-protein] C-acyltransferase (decarboxylating), EC 2.3.1.180
   H+ + Myristoyl-ACP + Malonyl-acyl-carrierprotein- → CO2 + 3-oxohexadecanoyl-acp + ACP  (cytosol)
   Genes: k141_553_3941_4840 or k141_690_125_1039
   KEGG R04968; MetaNetX MNXR109257

28. (3R)-3-Hydroxypalmitoyl-[acyl-carrier-protein]:NADP+ oxidoreductase, EC 2.3.1.85, 2.3.1.86
   NADP + R-3-hydroxypalmitoyl-acyl-carrierprotein- ⇌ H+ + NADPH + 3-oxohexadecanoyl-acp  (cytosol)
   Genes: k141_553_3941_4840
   KEGG R04543; MetaNetX MNXR94946

29. fatty-acyl-ACP hydrolase, EC 3.1.2.14
   H2O + Myristoyl-ACP → H+ + ACP + Myristic acid  (cytosol)
   KEGG R08159; MetaNetX MNXR111736

30. (3R)-3-Hydroxybutanoyl-[acyl-carrier protein]:NADP+ oxidoreductase, EC 2.3.1.85, 2.3.1.86
   NADP + (R)-3-Hydroxybutanoyl-[acyl-carrier protein] ⇌ H+ + NADPH + Acetoacetyl-ACP  (cytosol)
   Genes: k141_553_3941_4840
   KEGG R04533; MetaNetX MNXR94951

31. Acyl-[acyl-carrier-protein]:malonyl-[acyl-carrier-protein] C-acyltransferase (decarboxylating), EC 2.3.1.180
   H+ + Malonyl-acyl-carrierprotein- + Acetyl-ACP → CO2 + Acetoacetyl-ACP + ACP  (cytosol)
   Genes: k141_553_3941_4840 or k141_690_125_1039
   KEGG R04355; MetaNetX MNXR100912

32. acyl-[acyl-carrier-protein]:NAD+ oxidoreductase, EC 1.3.1.9
   H+ + NADH + trans-2,3-Dehydroacyl-[acyl-carrier protein] → NAD + Acyl-[acyl-carrier protein]  (cytosol)
   Genes: k141_900_639_1403
   KEGG R01403; MetaNetX MNXR106970

33. rxn07579, EC 1.3.1.9
   H+ + NADH + (2E)-Octadecenoyl-[acp] → NAD + Stearoyl-[acyl-carrier protein]  (cytosol)
   Genes: k141_900_639_1403
   KEGG R07765; MetaNetX MNXR111353

34. RXN-9548, EC 3.1.2.14
   H2O + Stearoyl-[acyl-carrier protein] → H+ + ACP + ocdca  (cytosol)

35. enoyl-[acyl-carrier-protein] reductase (NADH) (n-C12:1), EC 1.3.1.9
   H+ + NADH + trans-3-cis-5-dodecenoyl-[acyl-carrier protein] ⇌ NAD + cis-dodec-5-enoyl-[acyl-carrier protein]  (cytosol)
   Genes: k141_900_639_1403

36. enoyl-[acyl-carrier-protein] reductase (NADH) (n-C14:1), EC 1.3.1.9
   H+ + NADH + trans-3-cis-7-myristoleoyl-[acyl-carrier protein] ⇌ NAD + Tetradecenoyl-ACP  (cytosol)
   Genes: k141_900_639_1403

37. enoyl-[acyl-carrier-protein] reductase (NADH) (n-C16:1), EC 1.3.1.9
   H+ + NADH + trans-3-cis-9-palmitoleoyl-[acyl-carrier protein] ⇌ NAD + Hexadecenoyl-ACP  (cytosol)
   Genes: k141_900_639_1403

38. enoyl-[acyl-carrier-protein] reductase (NADH) (n-C18:1), EC 1.3.1.9
   H+ + NADH + trans-3-cis-11-vacceoyl-[acyl-carrier protein] ⇌ NAD + Octadecenoyl-ACP  (cytosol)
   Genes: k141_900_639_1403

39. fatty-acyl-ACP hydrolase, EC 3.1.2.14
   H2O + Octadecanoyl-ACP → H+ + ACP + ocdca  (cytosol)

Subsystem: palmitoleate biosynthesis I (from (5Z)-dodec-5-enoate)